tetrahydromonapterin biosynthesis in an organism or community that the file does not name
Subsystem of C_beijerinckii_13821 (DriesClose/Validation-PaRMMoSaHN), a genome-scale metabolic model of an organism or community that the file does not name. It holds 5 reactions and 1 gene.

reaction | equation | compartment | EC | gene rule | PMID
rxn00299_c0: GTP 7,8-8,9-dihydrolase | H2O + GTP -> 2 H+ + Formate + 7,8-Dihydroneopterin 3'-triphosphate | cytosol | 3.5.4.16 | EGBHEG_03925 | -
rxn03419_c0: formamidopyrimidine nucleoside triphosphate amidohydrolase | H2O + Formamidopyrimidine nucleoside triphosphate <-> H+ + Formate + 2,5-Diaminopyrimidine nucleoside triphosphate | cytosol | 3.5.4.16 | EGBHEG_03925 | -
rxn03421_c0: 2,5-Diaminopyrimidine nucleoside triphosphate mutase | 2,5-Diaminopyrimidine nucleoside triphosphate <-> 2,5-Diamino-6-(5'-triphosphoryl-3',4'-trihydroxy-2'-oxopentyl)- amino-4-oxopyrimidine | cytosol | 3.5.4.16 | EGBHEG_03925 | -
rxn03174_c0: 2-Amino-4-hydroxy-6-(erythro-1,2,3-trihydroxypropyl) dihydropteridine triphosphate hydrolase | 2,5-Diamino-6-(5'-triphosphoryl-3',4'-trihydroxy-2'-oxopentyl)- amino-4-oxopyrimidine -> H2O + 7,8-Dihydroneopterin 3'-triphosphate | cytosol | 3.5.4.16 | EGBHEG_03925 | -
rxn00302_c0: GTP 8,9-hydrolase | H2O + GTP -> H+ + Formamidopyrimidine nucleoside triphosphate | cytosol | 3.5.4.16 | EGBHEG_03925 | -